One subsystem of lane122s000605_bin.3.p (franciscozorrilla/soil_auxo), a genome-scale metabolic model of an organism or community that the file does not name: 20 reactions and 29 genes.
The model file names no subsystems; reactions are grouped by the subsystem or pathway that their identifiers have in BiGG, VMH, KEGG or MetaCyc, so a group may be only a fragment of its pathway.

reaction | equation | compartment | EC | gene rule | PMID
Alcohol dehydrogenase (ethanol, NADP) | Ethanol + NADP+ <=> Acetaldehyde + H+ + NADPH | cytosol | 1.1.1.1, 1.1.1.184, 1.1.1.2, 1.1.1.21, 1.1.1.71 | NODE_328_length_4282_cov_1_028300_2 | -
Enolase | D-Glycerate 2-phosphate <=> H2O + Phosphoenolpyruvate | cytosol | 4.2.1.11 | NODE_108_length_6324_cov_1_758124_6 | -
Pyruvate kinase | ADP + H+ + Phosphoenolpyruvate => ATP + Pyruvate | cytosol | 2.7.1.40 | NODE_1964_length_952_cov_2_000000_1 or NODE_250_length_4807_cov_1_906131_4 | -
Pyruvate dehydrogenase | CoA + NAD+ + Pyruvate => Acetyl-CoA + CO2 + NADH | cytosol | 1.2.1.51, 1.2.4.1, 1.8.1.4, 2.3.1.12 | NODE_781_length_2693_cov_1_315367_1 or (NODE_1116_length_2134_cov_1_395722_1 and NODE_13_length_11337_cov_2_291741_9) or (NODE_1116_length_2134_cov_1_395722_1 and NODE_781_length_2693_cov_1_315367_1) or (NODE_1362_length_1869_cov_2_131138_2 and NODE_52_length_7986_cov_1_731445_1 and NODE_52_length_7986_cov_1_731445_2) or (NODE_52_length_7986_cov_1_731445_1 and NODE_52_length_7986_cov_1_731445_2 and NODE_52_length_7986_cov_1_731445_3) | -
Phosphoenolpyruvate synthase | ATP + H2O + Pyruvate => AMP + 2 H+ + Phosphoenolpyruvate + Phosphate | cytosol | 2.7.9.2 | NODE_238_length_4873_cov_0_966639_3 or NODE_905_length_2428_cov_1_034879_1 | -
Glucose-6-phosphate phosphatase | D-Glucose 6-phosphate + H2O => D-Glucose + Phosphate | cytosol | 3.1.3.58, 3.1.3.9 | NODE_1179_length_2050_cov_1_173847_1 | -
Glycine-cleavage complex | Dihydrolipolprotein H2S2X + NAD+ => H+ + Lipoylprotein S2X + NADH | cytosol | 1.8.1.4 | NODE_1116_length_2134_cov_1_395722_1 | -
Glucose-1-phosphate adenylyltransferase | ATP + D-Glucose 1-phosphate + H+ => ADPglucose + Diphosphate | cytosol | 2.7.7.27 | NODE_33_length_8981_cov_1_793239_6 | -
Phosphoenolpyruvate carboxykinase (GTP) | GTP + Oxaloacetate => CO2 + GDP + Phosphoenolpyruvate | cytosol | 4.1.1.32 | NODE_216_length_5075_cov_1_852341_3 | -
Glucose-6-phosphate isomerase | D-Glucose 6-phosphate <=> D-Fructose 6-phosphate | cytosol | 5.3.1.9 | NODE_1086_length_2176_cov_0_952835_1 | -
Phosphofructokinase | ATP + D-Fructose 6-phosphate => ADP + D-Fructose 1,6-bisphosphate + H+ | cytosol | 2.7.1.11 | NODE_1424_length_1818_cov_1_320505_2 | -
Fructose-bisphosphatase | D-Fructose 1,6-bisphosphate + H2O => D-Fructose 6-phosphate + Phosphate | cytosol | 3.1.3.11 | NODE_1271_length_1956_cov_1_648749_2 or NODE_1278_length_1952_cov_1_792000_2 or NODE_23_length_9817_cov_1_847125_1 | -
Fructose-bisphosphate aldolase | D-Fructose 1,6-bisphosphate <=> Dihydroxyacetone phosphate + Glyceraldehyde 3-phosphate | cytosol | 4.1.2.13 | - | -
Triose-phosphate isomerase | Dihydroxyacetone phosphate <=> Glyceraldehyde 3-phosphate | cytosol | 5.3.1.1 | NODE_190_length_5227_cov_2_261553_5 or NODE_190_length_5227_cov_2_261553_6 | -
Glyceraldehyde-3-phosphate dehydrogenase | Glyceraldehyde 3-phosphate + NAD+ + Phosphate <=> 3-Phospho-D-glyceroyl phosphate + H+ + NADH | cytosol | 1.2.1.12, 1.2.1.59 | NODE_19_length_10245_cov_2_309402_2 or NODE_965_length_2335_cov_1_195306_2 | -
Glyceraldehyde-3-phosphate dehydrogenase (NAD(P)+) (phosphorylating) | 3-Phospho-D-glyceroyl phosphate + H+ + NADPH => Glyceraldehyde 3-phosphate + NADP+ + Phosphate | cytosol | 1.2.1.13, 1.2.1.59 | NODE_19_length_10245_cov_2_309402_2 | -
Phosphoglycerate kinase | 3-Phospho-D-glycerate + ATP <=> 3-Phospho-D-glyceroyl phosphate + ADP | cytosol | 2.7.2.3 | NODE_190_length_5227_cov_2_261553_6 | -
Phosphoglycerate mutase | D-Glycerate 2-phosphate <=> 3-Phospho-D-glycerate | cytosol | 5.4.2.1, 5.4.2.11, 5.4.2.12 | NODE_5_length_15894_cov_1_920718_6 | -
1,4-alpha-glucan branching enzyme (glycogen -> bglycogen) | Glycogen C6H10O5 => Branching glycogen | cytosol | 2.4.1.18 | NODE_109_length_6319_cov_1_973566_2 or NODE_447_length_3744_cov_1_925552_2 | -
Glycogen debranching enzyme (bglycogen -> glycogen) | Branching glycogen => Glycogen C6H10O5 | cytosol | 2.4.1.18 | NODE_833_length_2557_cov_1_422177_2 | -

Subsystem: Glycolysis / Gluconeogenesis